UTI89 (PaulineGHG/aucomana): pentose phosphate pathway (non-oxidative branch)
Organism: an organism or community that the file does not name
5 reactions and 9 genes.

1. transketolase II
   D-sedoheptulose 7-phosphate + D-glyceraldehyde 3-phosphate ⇌ D-ribose 5-phosphate + D-xylulose 5-phosphate  (cytosol)
   Genes: (UTI89_C3323) or (UTI89_C4400 and UTI89_C2789)

2. ribose-5-phosphate isomerase, constitutive
   D-ribose 5-phosphate ⇌ D-ribulose 5-phosphate  (cytosol)
   Genes: (UTI89_C3300) or (UTI89_C4685)

3. D-ribulose-5-phosphate 3-epimerase
   D-ribulose 5-phosphate ⇌ D-xylulose 5-phosphate  (cytosol)
   Genes: UTI89_C4681 and UTI89_C3884

4. transketolase II
   D-erythrose 4-phosphate + D-xylulose 5-phosphate ⇌ β-D-fructofuranose 6-phosphate + D-glyceraldehyde 3-phosphate  (cytosol)
   Genes: (UTI89_C3323) or (UTI89_C4400 and UTI89_C2789)

5. transaldolase B
   D-sedoheptulose 7-phosphate + D-glyceraldehyde 3-phosphate ⇌ β-D-fructofuranose 6-phosphate + D-erythrose 4-phosphate  (cytosol)
   Genes: (UTI89_C2788) or (UTI89_C0009)